EMBL GEMs Clostridium symbiosum WAL 14163: Transport, Outer Membrane
Organism: Clostridium symbiosum WAL 14163
3 reactions.
The model file names no subsystems; reactions are grouped by the subsystem or pathway that their identifiers have in BiGG, VMH, KEGG or MetaCyc, so a group may be only a fragment of its pathway.

reaction | equation | compartment | EC | gene rule | PMID
3OXOADPt_ex: 3OXOADPt LPAREN ex RPAREN | 3-Oxoadipate [extracellular space] <=> 3-Oxoadipate [periplasm] | several | - | - | -
HPAtex: 4-hydroxyphenylacetate transport via diffusion (extracellular to periplasm) | 4-Hydroxyphenylacetate [extracellular space] <=> 4-Hydroxyphenylacetate [periplasm] | several | - | - | -
PHEMEtiex: Protoheme transport irreversible out via diffusion (periplasm to extracellular) | Protoheme [periplasm] => Protoheme [extracellular space] | several | - | - | -